One subsystem of AGORA2 Helicobacter pylori HP250ASi, a genome-scale metabolic model of Helicobacter pylori HP250ASi, version 2.01: 3 reactions and 2 genes.
Reactions are grouped by the subsystem they have in other AGORA2 strains.

- 6,7-dihydrobiopterin + H+ + NADH -> NAD+ + 5,6,7,8-tetrahydrobiopterin in the cytoplasm. 6, 7-Dihydropteridine Reductase (EC 1.5.1.34), encoded by HMPREF1441_RS02515.
- GTP + H2O -> 7,8-dihydroneopterin 3-triphosphate(4-) + Formate + H+ in the cytoplasm. GTP Cyclohydrolase I (EC 3.5.4.16), encoded by 1159069.3.1404_1.peg.
- 6,7-dihydrobiopterin + H+ + NADPH -> NADP+ + 5,6,7,8-tetrahydrobiopterin in the cytoplasm. NADPH:6, 7-Dihydropteridine Oxidoreductase Ec:1.5.1.34, encoded by HMPREF1441_RS02515.

Subsystem: Tetrahydrobiopterin metabolism